One subsystem of Gut microbiome atlas model msp_0388, a genome-scale metabolic model of Faecalibacterium prausnitzii 3 (metagenomic species pangenome msp_0388): 29 reactions.
The model file names no subsystems; reactions are grouped by the subsystem or pathway that their identifiers have in BiGG, VMH, KEGG or MetaCyc, so a group may be only a fragment of its pathway.

1. serine O-acetyltransferase, EC 2.3.1.30
   Acetyl-CoA + L-Serine → CoA + O-Acetyl-L-serine  (cytosol)

2. O3-Acetyl-L-serine acetate-lyase (adding hydrogen sulfide), EC 2.5.1.47, 2.5.1.65, 4.2.99.8
   H2S + O-Acetyl-L-serine → Acetate + H+ + L-Cysteine  (cytosol)

3. O-Acetyl-L-homoserine succinate-lyase (adding cysteine), EC 2.5.1.49, 4.2.99.9
   L-Cysteine + O-Acetyl-L-homoserine ⇌ Acetate + Cystathionine  (cytosol)

4. L-Cysteine L-homocysteine-lyase (deaminating), EC 4.1.99.1, 4.4.1.1, 4.4.1.8
   H2O + L-Cysteine → NH3 + Pyruvate + H2S  (cytosol)

5. L-Cystine Lysteine-lyase (deaminating), EC 4.4.1.1, 4.4.1.8
   H2O + L-Cystine ⇌ NH3 + Pyruvate + Thiocysteine  (cytosol)

6. O-Acetyl-L-homoserine acetate-lyase (adding methanethiol), EC 2.5.1.49, 4.2.99.8, 4.2.99.10
   H2S + O-Acetyl-L-homoserine → Acetate + H+ + Homocysteine  (cytosol)

7. S-Adenosyl-L-methionine:L-homocysteine S-methyltransferase, EC 2.1.1.10
   S-Adenosyl-L-methionine + Homocysteine → S-Adenosyl-homocysteine + L-Methionine + H+  (cytosol)

8. S-Adenosyl-L-homocysteine homocysteinylribohydrolase, EC 3.2.2.9
   H2O + S-Adenosyl-homocysteine ⇌ Adenine + S-Ribosylhomocysteine  (cytosol)

9. Methylthioadenosine methylthioribohydrolase, EC 3.2.2.16, 3.2.2.9
   H2O + 5-Methylthioadenosine ⇌ Adenine + 5-Methylthio-D-ribose  (cytosol)

10. 5'-Methylthioadenosine:orthophosphate, EC 2.4.2.28
   Phosphate + H+ + 5-Methylthioadenosine ⇌ Adenine + methylthioribose-1-phosphate  (cytosol)

11. 5-Methylthio-5-deoxy-D-ribose-1-phosphate ketol-isomerase, EC 5.3.1.23
   methylthioribose-1-phosphate ⇌ methylthioribulose-1-phosphate  (cytosol)

12. S-Methyl-5-thio-D-ribulose-1-phosphate hydro-lyase, EC 4.2.1.109
   methylthioribulose-1-phosphate → H2O + 2,3-diketo5-methylthio-1-phosphopentane  (cytosol)

13. ATP:L-methione S-adenosyltransferase, EC 2.5.1.6
   H2O + ATP + L-Methionine ⇌ Phosphate + PPi + S-Adenosyl-L-methionine  (cytosol)

14. S-Adenosyl-L-methionine carboxy-lyase, EC 4.1.1.50
   S-Adenosyl-L-methionine + H+ → CO2 + S-Adenosylmethioninamine  (cytosol)

15. S-Adenosylmethioninamine:putrescine 3-aminopropyltransferase, EC 2.5.1.16
   Putrescine + S-Adenosylmethioninamine → H+ + 5-Methylthioadenosine + Spermidine  (cytosol)

16. S-Adenosylmethioninamine:putrescine 3-aminopropyltransferase, EC 2.5.1.16, 2.5.1.22
   Spermidine + S-Adenosylmethioninamine → H+ + 5-Methylthioadenosine + Spermine  (cytosol)

17. 2-keto-4-methylthiobutyrate transamination, EC 2.6.1.5, 2.6.1.57
   L-Glutamate + 4-methylthio 2-oxobutyrate ⇌ 2-Oxoglutarate + L-Methionine  (cytosol)

18. L-Cysteine:2-oxoglutarate aminotransferase, EC 2.6.1.3, 2.6.1.1
   2-Oxoglutarate + L-Cysteine ⇌ L-Glutamate + Mercaptopyruvate  (cytosol)

19. L-Cysteate:2-oxoglutarate aminotransferase, EC 2.6.1.1
   2-Oxoglutarate + L-Cysteate ⇌ L-Glutamate + 3-Sulfopyruvate  (cytosol)

20. 3-Sulfino-L-alanine:2-oxoglutarate aminotransferase, EC 2.6.1.1
   L-Glutamate + 3-Sulfinopyruvate → 2-Oxoglutarate + 3-Sulfinoalanine  (cytosol)

21. (R)-2-Hydroxyacid:NAD+ oxidoreductase, EC 1.1.1.272
   NADH + H+ + 3-Sulfopyruvate → NAD + (S)-3-Sulfolactate  (cytosol)

22. 3-Mercaptolactate:NAD+ oxidoreductase, EC 1.1.1.27
   NADH + H+ + Mercaptopyruvate → NAD + 3-Mercaptolactate  (cytosol)

23. 5-Methyltetrahydrofolate:L-homocysteine S-methyltransferase, EC 2.1.1.13, 2.1.1.14
   5-Methyltetrahydrofolate + Homocysteine → L-Methionine + Tetrahydrofolate  (cytosol)

24. L-Cysteine:oxygen oxidoreductase, EC 1.13.11.20
   O2 + L-Cysteine → H+ + 3-Sulfinoalanine  (cytosol)

25. L-Serine hydro-lyase (deaminating), EC 4.3.1.17
   L-Serine ⇌ H2O + Dehydroalanine  (cytosol)

26. Acetyl-CoA:L-homoserine O-acetyltransferase, EC 2.3.1.31
   Acetyl-CoA + L-Homoserine → CoA + O-Acetyl-L-homoserine  (cytosol)

27. O-Acetyl-L-homoserine acetate-lyase (adding methanethiol), EC 2.5.1.49
   H2S2O3 + O-Acetyl-L-homoserine + trdrd → Acetate + Sulfite + Homocysteine + trdox  (cytosol)

28. Succinyl-CoA:L-homoserine O-succinyltransferase, EC 2.3.1.46
   Succinyl-CoA + L-Homoserine → CoA + O-Succinyl-L-homoserine  (cytosol)

29. L-cysteate bisulfite-lyase (deaminating), EC 4.4.1.25
   H2O + L-Cysteate → NH3 + Pyruvate + Sulfite  (cytosol)

Subsystem: Cysteine and methionine metabolism